# Fatty acid metabolism - Staphylococcus aureus subsp. aureus USA300_TCH1516 (CA-MRSA)
KEGG pathway sax01212
Organism: Staphylococcus aureus subsp. aureus USA300_TCH1516 (CA-MRSA) (Prokaryotes > Bacteria > Bacilli > Staphylococcus)
Derived from the reference map by orthology, which does not show that the pathway is active here.
Class: Pathway map

[Fatty acid biosynthesis, elongation (module M00083, complete in this genome)]
(1) Acetyl-[acyl-carrier protein] + Malonyl-[acyl-carrier protein] => Acetoacetyl-[acp]. Acetyl-[acyl-carrier protein] + Malonyl-[acyl-carrier protein] <=> Acetoacetyl-[acp] + CO2 + Acyl-carrier protein (R04355, EC 2.3.1.179). Catalysed by 3-oxoacyl-[acyl-carrier-protein] synthase II: fabH2 (USA300HOU_0942).
(2) Acetoacetyl-[acp] => (3R)-3-Hydroxybutanoyl-[acyl-carrier protein]. (3R)-3-Hydroxybutanoyl-[acyl-carrier protein] + NADP+ <=> Acetoacetyl-[acp] + NADPH + H+ (R04533, EC 1.1.1.100). Catalysed by 3-oxoacyl-[acyl-carrier protein] reductase: fabG (USA300HOU_1167), USA300HOU_1212.
(3) (3R)-3-Hydroxybutanoyl-[acyl-carrier protein] => But-2-enoyl-[acyl-carrier protein]. (3R)-3-Hydroxybutanoyl-[acyl-carrier protein] <=> But-2-enoyl-[acyl-carrier protein] + H2O (R04428, EC 4.2.1.59). Catalysed by 3-hydroxyacyl-[acyl-carrier-protein] dehydratase: fabZ (USA300HOU_2089).
(4) But-2-enoyl-[acyl-carrier protein] => Butyryl-[acp]. Butyryl-[acp] + NAD+ <=> But-2-enoyl-[acyl-carrier protein] + NADH + H+ (R04429, EC 1.3.1.9). Catalysed by enoyl-[acyl-carrier protein] reductase I: fabI (USA300HOU_0969). Alternatively: Butyryl-[acp] + NADP+ <=> But-2-enoyl-[acyl-carrier protein] + NADPH + H+ (R04430, EC 1.3.1.10). Catalysed by enoyl-[acyl-carrier protein] reductase I: fabI.
(5) Butyryl-[acp] + Malonyl-[acyl-carrier protein] => 3-Oxohexanoyl-[acp]. Butyryl-[acp] + Malonyl-[acyl-carrier protein] <=> 3-Oxohexanoyl-[acp] + CO2 + Acyl-carrier protein (R04952, EC 2.3.1.179). Catalysed by 3-oxoacyl-[acyl-carrier-protein] synthase II: fabH2.
(6) 3-Oxohexanoyl-[acp] => (3R)-3-Hydroxyhexanoyl-[acyl-carrier protein]. (3R)-3-Hydroxyhexanoyl-[acyl-carrier protein] + NADP+ <=> 3-Oxohexanoyl-[acp] + NADPH + H+ (R04953, EC 1.1.1.100). Catalysed by 3-oxoacyl-[acyl-carrier protein] reductase: fabG, USA300HOU_1212.
(7) (3R)-3-Hydroxyhexanoyl-[acyl-carrier protein] => trans-Hex-2-enoyl-[acp]. (3R)-3-Hydroxyhexanoyl-[acyl-carrier protein] <=> trans-Hex-2-enoyl-[acp] + H2O (R04954, EC 4.2.1.59). Catalysed by 3-hydroxyacyl-[acyl-carrier-protein] dehydratase: fabZ.
(8) trans-Hex-2-enoyl-[acp] => Hexanoyl-[acp]. Hexanoyl-[acp] + NAD+ <=> trans-Hex-2-enoyl-[acp] + NADH + H+ (R04955, EC 1.3.1.9). Catalysed by enoyl-[acyl-carrier protein] reductase I: fabI. Alternatively: Hexanoyl-[acp] + NADP+ <=> trans-Hex-2-enoyl-[acp] + NADPH + H+ (R04956, EC 1.3.1.10). Catalysed by enoyl-[acyl-carrier protein] reductase I: fabI.
(9) Hexanoyl-[acp] + Malonyl-[acyl-carrier protein] => 3-Oxooctanoyl-[acp]. Hexanoyl-[acp] + Malonyl-[acyl-carrier protein] <=> 3-Oxooctanoyl-[acp] + CO2 + Acyl-carrier protein (R04957, EC 2.3.1.179). Catalysed by 3-oxoacyl-[acyl-carrier-protein] synthase II: fabH2.
(10) 3-Oxooctanoyl-[acp] => (3R)-3-Hydroxyoctanoyl-[acyl-carrier protein]. (3R)-3-Hydroxyoctanoyl-[acyl-carrier protein] + NADP+ <=> 3-Oxooctanoyl-[acp] + NADPH + H+ (R04536, EC 1.1.1.100). Catalysed by 3-oxoacyl-[acyl-carrier protein] reductase: fabG, USA300HOU_1212.
(11) (3R)-3-Hydroxyoctanoyl-[acyl-carrier protein] => trans-Oct-2-enoyl-[acp]. (3R)-3-Hydroxyoctanoyl-[acyl-carrier protein] <=> trans-Oct-2-enoyl-[acp] + H2O (R04537, EC 4.2.1.59). Catalysed by 3-hydroxyacyl-[acyl-carrier-protein] dehydratase: fabZ.
(12) trans-Oct-2-enoyl-[acp] => Octanoyl-[acp]. Octanoyl-[acp] + NAD+ <=> trans-Oct-2-enoyl-[acp] + NADH + H+ (R04958, EC 1.3.1.9). Catalysed by enoyl-[acyl-carrier protein] reductase I: fabI. Alternatively: Octanoyl-[acp] + NADP+ <=> trans-Oct-2-enoyl-[acp] + NADPH + H+ (R04959, EC 1.3.1.10). Catalysed by enoyl-[acyl-carrier protein] reductase I: fabI.
(13) Octanoyl-[acp] + Malonyl-[acyl-carrier protein] => 3-Oxodecanoyl-[acp]. Octanoyl-[acp] + Malonyl-[acyl-carrier protein] <=> 3-Oxodecanoyl-[acp] + CO2 + Acyl-carrier protein (R04960, EC 2.3.1.179). Catalysed by 3-oxoacyl-[acyl-carrier-protein] synthase II: fabH2.
(14) 3-Oxodecanoyl-[acp] => (3R)-3-Hydroxydecanoyl-[acyl-carrier protein]. (3R)-3-Hydroxydecanoyl-[acyl-carrier protein] + NADP+ <=> 3-Oxodecanoyl-[acp] + NADPH (R04534, EC 1.1.1.100). Catalysed by 3-oxoacyl-[acyl-carrier protein] reductase: fabG, USA300HOU_1212.
(15) (3R)-3-Hydroxydecanoyl-[acyl-carrier protein] => trans-Dec-2-enoyl-[acp]. (3R)-3-Hydroxydecanoyl-[acyl-carrier protein] <=> trans-Dec-2-enoyl-[acp] + H2O (R04535, EC 4.2.1.59). Catalysed by 3-hydroxyacyl-[acyl-carrier-protein] dehydratase: fabZ.
(16) trans-Dec-2-enoyl-[acp] => Decanoyl-[acp]. Decanoyl-[acp] + NAD+ <=> trans-Dec-2-enoyl-[acp] + NADH + H+ (R04961, EC 1.3.1.9). Catalysed by enoyl-[acyl-carrier protein] reductase I: fabI. Alternatively: Decanoyl-[acp] + NADP+ <=> trans-Dec-2-enoyl-[acp] + NADPH + H+ (R04962, EC 1.3.1.10). Catalysed by enoyl-[acyl-carrier protein] reductase I: fabI.
(17) Decanoyl-[acp] + Malonyl-[acyl-carrier protein] => 3-Oxododecanoyl-[acp]. Decanoyl-[acp] + Malonyl-[acyl-carrier protein] <=> 3-Oxododecanoyl-[acp] + CO2 + Acyl-carrier protein (R04963, EC 2.3.1.179). Catalysed by 3-oxoacyl-[acyl-carrier-protein] synthase II: fabH2.
(18) 3-Oxododecanoyl-[acp] => (3R)-3-Hydroxydodecanoyl-[acyl-carrier protein]. (3R)-3-Hydroxydodecanoyl-[acyl-carrier protein] + NADP+ <=> 3-Oxododecanoyl-[acp] + NADPH + H+ (R04964, EC 1.1.1.100). Catalysed by 3-oxoacyl-[acyl-carrier protein] reductase: fabG, USA300HOU_1212.
(19) (3R)-3-Hydroxydodecanoyl-[acyl-carrier protein] => trans-Dodec-2-enoyl-[acp]. (3R)-3-Hydroxydodecanoyl-[acyl-carrier protein] <=> trans-Dodec-2-enoyl-[acp] + H2O (R04965, EC 4.2.1.59). Catalysed by 3-hydroxyacyl-[acyl-carrier-protein] dehydratase: fabZ.
(20) trans-Dodec-2-enoyl-[acp] => Dodecanoyl-[acyl-carrier protein]. Dodecanoyl-[acyl-carrier protein] + NAD+ <=> trans-Dodec-2-enoyl-[acp] + NADH + H+ (R04724, EC 1.3.1.9). Catalysed by enoyl-[acyl-carrier protein] reductase I: fabI. Alternatively: Dodecanoyl-[acyl-carrier protein] + NADP+ <=> trans-Dodec-2-enoyl-[acp] + NADPH + H+ (R04725, EC 1.3.1.10). Catalysed by enoyl-[acyl-carrier protein] reductase I: fabI.
(21) Dodecanoyl-[acyl-carrier protein] + Malonyl-[acyl-carrier protein] => 3-Oxotetradecanoyl-[acp]. Dodecanoyl-[acyl-carrier protein] + Malonyl-[acyl-carrier protein] <=> 3-Oxotetradecanoyl-[acp] + CO2 + Acyl-carrier protein (R04726, EC 2.3.1.179). Catalysed by 3-oxoacyl-[acyl-carrier-protein] synthase II: fabH2.
(22) 3-Oxotetradecanoyl-[acp] => (3R)-3-Hydroxytetradecanoyl-[acyl-carrier protein]. (3R)-3-Hydroxytetradecanoyl-[acyl-carrier protein] + NADP+ <=> 3-Oxotetradecanoyl-[acp] + NADPH + H+ (R04566, EC 1.1.1.100). Catalysed by 3-oxoacyl-[acyl-carrier protein] reductase: fabG, USA300HOU_1212.
(23) (3R)-3-Hydroxytetradecanoyl-[acyl-carrier protein] => trans-Tetradec-2-enoyl-[acp]. (3R)-3-Hydroxytetradecanoyl-[acyl-carrier protein] <=> trans-Tetradec-2-enoyl-[acp] + H2O (R04568, EC 4.2.1.59). Catalysed by 3-hydroxyacyl-[acyl-carrier-protein] dehydratase: fabZ.
(24) trans-Tetradec-2-enoyl-[acp] => Tetradecanoyl-[acp]. Tetradecanoyl-[acp] + NAD+ <=> trans-Tetradec-2-enoyl-[acp] + NADH + H+ (R04966, EC 1.3.1.9). Catalysed by enoyl-[acyl-carrier protein] reductase I: fabI. Alternatively: Tetradecanoyl-[acp] + NADP+ <=> trans-Tetradec-2-enoyl-[acp] + NADPH + H+ (R04967, EC 1.3.1.10). Catalysed by enoyl-[acyl-carrier protein] reductase I: fabI.
(25) Tetradecanoyl-[acp] + Malonyl-[acyl-carrier protein] => 3-Oxohexadecanoyl-[acp]. Tetradecanoyl-[acp] + Malonyl-[acyl-carrier protein] <=> 3-Oxohexadecanoyl-[acp] + CO2 + Acyl-carrier protein (R04968, EC 2.3.1.179). Catalysed by 3-oxoacyl-[acyl-carrier-protein] synthase II: fabH2.
(26) 3-Oxohexadecanoyl-[acp] => (3R)-3-Hydroxypalmitoyl-[acyl-carrier protein]. (3R)-3-Hydroxypalmitoyl-[acyl-carrier protein] + NADP+ <=> 3-Oxohexadecanoyl-[acp] + NADPH + H+ (R04543, EC 1.1.1.100). Catalysed by 3-oxoacyl-[acyl-carrier protein] reductase: fabG, USA300HOU_1212.
(27) (3R)-3-Hydroxypalmitoyl-[acyl-carrier protein] => trans-Hexadec-2-enoyl-[acp]. (3R)-3-Hydroxypalmitoyl-[acyl-carrier protein] <=> trans-Hexadec-2-enoyl-[acp] + H2O (R04544, EC 4.2.1.59). Catalysed by 3-hydroxyacyl-[acyl-carrier-protein] dehydratase: fabZ.
(28) trans-Hexadec-2-enoyl-[acp] => Hexadecanoyl-[acp]. Hexadecanoyl-[acp] + NAD+ <=> trans-Hexadec-2-enoyl-[acp] + NADH + H+ (R04969, EC 1.3.1.9). Catalysed by enoyl-[acyl-carrier protein] reductase I: fabI. Alternatively: Hexadecanoyl-[acp] + NADP+ <=> trans-Hexadec-2-enoyl-[acp] + NADPH + H+ (R04970, EC 1.3.1.10). Catalysed by enoyl-[acyl-carrier protein] reductase I: fabI.

[Fatty acid biosynthesis, initiation (module M00082, complete in this genome)]
(1) Acetyl-CoA => Malonyl-CoA. ATP + Acetyl-CoA + HCO3- <=> ADP + Orthophosphate + Malonyl-CoA (R00742, EC 6.4.1.2). Catalysed by acetyl-CoA carboxylase, biotin carboxylase subunit: accC (USA300HOU_1528), USA300HOU_1606; acetyl-CoA carboxylase carboxyl transferase subunit alpha: accA (USA300HOU_1686); acetyl-CoA carboxylase carboxyl transferase subunit beta: accD (USA300HOU_1687); acetyl-CoA carboxylase biotin carboxyl carrier protein: accB (USA300HOU_1529), USA300HOU_1607.
(2) Malonyl-CoA => Malonyl-[acyl-carrier protein]. Malonyl-CoA + Acyl-carrier protein <=> CoA + Malonyl-[acyl-carrier protein] (R01626, EC 2.3.1.39). Catalysed by [acyl-carrier-protein] S-malonyltransferase: fabD (USA300HOU_1166).
(3) From the substrate of step 1: Acetyl-CoA => Acetyl-[acyl-carrier protein]. Reaction R01624. No gene is listed for this step.
(4) Acetyl-[acyl-carrier protein] + Malonyl-[acyl-carrier protein] => Acetoacetyl-[acp]. Reaction R04355 (fabH2), as in step 1 of module M00083.
Alternative to steps 3-4: Acetyl-CoA + Malonyl-[acyl-carrier protein] => Acetoacetyl-[acp]. Acetyl-CoA + Malonyl-[acyl-carrier protein] <=> Acetoacetyl-[acp] + CoA + CO2 (R10707, EC 2.3.1.180). Catalysed by 3-oxoacyl-[acyl-carrier-protein] synthase III: fabH1 (USA300HOU_0941).

[Further reactions]
(S)-3-Hydroxyhexadecanoyl-CoA <=> 3-Oxopalmitoyl-CoA. (S)-3-Hydroxyhexadecanoyl-CoA + NAD+ <=> 3-Oxopalmitoyl-CoA + NADH + H+ (R04737, EC 1.1.1.35). Catalysed by 3-hydroxyacyl-CoA dehydrogenase: USA300HOU_0241.
3-Oxopalmitoyl-CoA <=> Tetradecanoyl-CoA + Acetyl-CoA. Tetradecanoyl-CoA + Acetyl-CoA <=> CoA + 3-Oxopalmitoyl-CoA (R03991, EC 2.3.1.16). Catalysed by acetyl-CoA acyltransferase: USA300HOU_0240.
(S)-3-Hydroxytetradecanoyl-CoA <=> 3-Oxotetradecanoyl-CoA. (S)-3-Hydroxytetradecanoyl-CoA + NAD+ <=> 3-Oxotetradecanoyl-CoA + NADH (R04739, EC 1.1.1.35). Catalysed by 3-hydroxyacyl-CoA dehydrogenase: USA300HOU_0241.
3-Oxotetradecanoyl-CoA <=> Lauroyl-CoA + Acetyl-CoA. Lauroyl-CoA + Acetyl-CoA <=> CoA + 3-Oxotetradecanoyl-CoA (R03858, EC 2.3.1.16). Catalysed by acetyl-CoA acyltransferase: USA300HOU_0240.
(S)-3-Hydroxydodecanoyl-CoA <=> 3-Oxododecanoyl-CoA. (S)-3-Hydroxydodecanoyl-CoA + NAD+ <=> 3-Oxododecanoyl-CoA + NADH + H+ (R04741, EC 1.1.1.35). Catalysed by 3-hydroxyacyl-CoA dehydrogenase: USA300HOU_0241.
3-Oxododecanoyl-CoA <=> Decanoyl-CoA + Acetyl-CoA. Decanoyl-CoA + Acetyl-CoA <=> CoA + 3-Oxododecanoyl-CoA (R04742, EC 2.3.1.16). Catalysed by acetyl-CoA acyltransferase: USA300HOU_0240.
(S)-Hydroxydecanoyl-CoA <=> 3-Oxodecanoyl-CoA. (S)-Hydroxydecanoyl-CoA + NAD+ <=> 3-Oxodecanoyl-CoA + NADH + H+ (R04743, EC 1.1.1.35). Catalysed by 3-hydroxyacyl-CoA dehydrogenase: USA300HOU_0241.
3-Oxodecanoyl-CoA <=> Octanoyl-CoA + Acetyl-CoA. Octanoyl-CoA + Acetyl-CoA <=> CoA + 3-Oxodecanoyl-CoA (R03778, EC 2.3.1.16). Catalysed by acetyl-CoA acyltransferase: USA300HOU_0240.
(S)-3-Hydroxyoctanoyl-CoA <=> 3-Oxooctanoyl-CoA. (S)-3-Hydroxyoctanoyl-CoA + NAD+ <=> 3-Oxooctanoyl-CoA + NADH + H+ (R04745, EC 1.1.1.35). Catalysed by 3-hydroxyacyl-CoA dehydrogenase: USA300HOU_0241.
3-Oxooctanoyl-CoA <=> Hexanoyl-CoA + Acetyl-CoA. Hexanoyl-CoA + Acetyl-CoA <=> CoA + 3-Oxooctanoyl-CoA (R04747, EC 2.3.1.16). Catalysed by acetyl-CoA acyltransferase: USA300HOU_0240.
(S)-Hydroxyhexanoyl-CoA <=> 3-Oxohexanoyl-CoA. (S)-Hydroxyhexanoyl-CoA + NAD+ <=> 3-Oxohexanoyl-CoA + NADH + H+ (R04748, EC 1.1.1.35). Catalysed by 3-hydroxyacyl-CoA dehydrogenase: USA300HOU_0241.
3-Oxohexanoyl-CoA <=> Butanoyl-CoA + Acetyl-CoA. Acetyl-CoA + Butanoyl-CoA <=> CoA + 3-Oxohexanoyl-CoA (R01177, EC 2.3.1.16, 2.3.1.9). Catalysed by acetyl-CoA C-acetyltransferase: USA300HOU_0375, vraB (USA300HOU_0569); acetyl-CoA acyltransferase: USA300HOU_0240.
(S)-3-Hydroxybutanoyl-CoA <=> Acetoacetyl-CoA. (S)-3-Hydroxybutanoyl-CoA + NAD+ <=> Acetoacetyl-CoA + NADH + H+ (R01975, EC 1.1.1.35). Catalysed by 3-hydroxyacyl-CoA dehydrogenase: USA300HOU_0241.
Acetoacetyl-CoA <=> Acetyl-CoA. 2 Acetyl-CoA <=> CoA + Acetoacetyl-CoA (R00238, EC 2.3.1.16, 2.3.1.9). Catalysed by acetyl-CoA C-acetyltransferase: USA300HOU_0375, vraB; acetyl-CoA acyltransferase: USA300HOU_0240.
Hexadecanoic acid => Palmitoyl-CoA. ATP + Hexadecanoic acid + CoA <=> AMP + Palmitoyl-CoA + Diphosphate (R01280, EC 6.2.1.3). Catalysed by long-chain-fatty-acid---CoA ligase: USA300HOU_0243.
Hexadecanoyl-[acp] => 3-Oxostearoyl-[acp]. Hexadecanoyl-[acp] + Malonyl-[acyl-carrier protein] <=> 3-Oxostearoyl-[acp] + Acyl-carrier protein + CO2 (R07762, EC 2.3.1.179). Catalysed by 3-oxoacyl-[acyl-carrier-protein] synthase II: fabH2.
3-Oxostearoyl-[acp] => (3R)-3-Hydroxyoctadecanoyl-[acyl-carrier protein]. 3-Oxostearoyl-[acp] + NADPH + H+ <=> (3R)-3-Hydroxyoctadecanoyl-[acyl-carrier protein] + NADP+ (R07763, EC 1.1.1.100). Catalysed by 3-oxoacyl-[acyl-carrier protein] reductase: fabG, USA300HOU_1212.
(3R)-3-Hydroxyoctadecanoyl-[acyl-carrier protein] => (2E)-Octadecenoyl-[acp]. (3R)-3-Hydroxyoctadecanoyl-[acyl-carrier protein] <=> (2E)-Octadecenoyl-[acp] + H2O (R07764, EC 2.3.1.-, 4.2.1.-). Catalysed by 3-hydroxyacyl-[acyl-carrier-protein] dehydratase: fabZ.
(2E)-Octadecenoyl-[acp] => Octadecanoyl-[acyl-carrier protein]. (2E)-Octadecenoyl-[acp] + NADH + H+ <=> Octadecanoyl-[acyl-carrier protein] + NAD+ (R07765, EC 1.3.1.9). Catalysed by enoyl-[acyl-carrier protein] reductase I: fabI.

[Modules complete in this genome]
beta-Oxidation, acyl-CoA synthesis (M00086)
Fatty acid biosynthesis, initiation (M00082)
Fatty acid biosynthesis, elongation (M00083)
